Pantoea_sp_A4 (RamanLab/Metabolic-Modelling-of-the-ISS-Microbiome): Exchange and demand reactions
Organism: Pantoea sp. A4
77 reactions.

Boundary reactions, cytosol, enters the system: RNA transcription; Protein biosynthesis; DNA replication.

Boundary reactions, extracellular space, both ways: Spermidine; Deoxycytidine; CoA; L-Asparagine; Cobinamide; D-fructose-6-phosphate; L-Lysine; Riboflavin; D-Alanine; S-Adenosyl-L-methionine; fe3; Thiamin; Oxidized glutathione; H2; CO2; Deoxyguanosine; Cu2+; Lanosterol; L-alanylglycine; L-Phenylalanine; L-Tyrosine; L-Valine; Myristic acid; dGTP; GTP; O2; H2O; Sulfate; L-Histidine; Ca2+; NADP; CMP; TTP; Maltoheptaose; Folate; K+; Mn2+; L-Serine; PPi; Ala-Gln; Menaquinone 7; Urea; Phosphate; L-Aspartate; Nitrite; Mg; H+; N2; dATP; L-Tryptophan; Zn2+; N-Acetyl-D-mannosamine; Agmatine; L-Isoleucine; ocdca; Gly-Gln; L-Threonine; ddca; Niacin; Sucrose; L-Arginine; Aminoethanol; L-Leucine; D-Arabinose; meso-2,6-Diaminopimelate; Co2+; D-Glutamate; Cl-; Heme; N-Acetyl-D-glucosamine; Allantoate; Glycerol-3-phosphate; met-L-ala-L.

Boundary reactions, cytosol, leaves the system: Biomass.